1496.2126.PATRIC.KEGGprot.bhi (csbl/cdifficile_diet_interactions): Peptidoglycan biosynthesis
Organism: an organism or community that the file does not name
8 reactions and 10 genes.
The model file names no subsystems; reactions are grouped by the subsystem or pathway that their identifiers have in BiGG, VMH, KEGG or MetaCyc, so a group may be only a fragment of its pathway.
Gene identifiers with a prefix, such as cdf:CD630_26550, appear to be sequence matches in KEGG and can belong to other species.

reaction | equation | compartment | EC | gene rule | PMID
rxn03140_c: Udp-N-Acetylmuramoyl-L-Alanyl-D-Glutamyl-L-Lysine:Alanyl-D-Alanine Ligase (Adp-Forming) | UDP-N-acetylmuramoyl-L-alanyl-D-glutamyl-L-lysine + ATP + Ala-Ala <=> UDP-N-acetylmuramoyl-L-alanyl-D-glutamyl-L-lysyl-D-alanyl-D-alanine + ADP + Phosphate + H+ | cytosol | 6.3.2.10 | cdf:CD630_26550 or halk:CUU95_12670 or thu:AC731_011185 or dsf:UWK_01734 | -
rxn03901_c: Undecaprenyl-diphosphate phosphohydrolase | Bactoprenyl diphosphate + H2O => Phosphate + 2 H+ + Undecaprenylphosphate | cytosol | 3.6.1.27 | cari:FNU76_10650 or pdc:CDIF630_03270 or cdf:CD630_13320 | -
rxn03903_c: Udpmurac(Oyl-L-Ala-D-Gamma-Glu-L-Lys-D-Ala-D-Ala):Undecaprenyl-Phosphate Phospho-N-Acetylmuramoyl-Pentapeptide-Transferase | Undecaprenylphosphate + UDPMurAc(oyl-L-Ala-D-gamma-Glu-L-Lys-D-Ala-D-Ala) <=> MurAc(oyl-L-Ala-D-gamma-Glu-L-Lys-D-Ala-D-Ala)-diphospho- undecaprenol + UMP | cytosol | 2.7.8.13 | pdc:CDIF630_02908 | -
rxn03904_c: Udp-N-Acetylmuramoyl-L-Alanyl-Gamma-D-Glutamyl-Meso-2,6-Diaminopimeloyl-D-Alanyl-D-Alanine:Undecaprenyl-Phosphate Phospho-N-Acetylmuramoyl-Pentapeptide-Transferase | UDP-N-acetylmuramoyl-L-alanyl-D-glutamyl-6-carboxy-L-lysyl-D-alanyl- D-alanine + Undecaprenylphosphate <=> Undecaprenyl-diphospho-N-acetylmuramoyl-L-alanyl-D-glutamyl-meso-2-6-diaminopimeloyl-D-alanyl-D-alanine + UMP | cytosol | 2.7.8.13 | pdc:CDIF630_02908 | -
rxn03408_c: Udp-N-Acetyl-D-Glucosamine:Undecaprenyl-Diphospho-N-Acetylmuramoyl-L-Alanyl-Gamma-D-Glutamyl-Meso-2,6-Diaminopimeloyl-D-Alanyl-D-Alanine 4-Beta-N-Acetylglucosaminlytransferase | Undecaprenyl-diphospho-N-acetylmuramoyl-L-alanyl-D-glutamyl-meso-2-6-diaminopimeloyl-D-alanyl-D-alanine + UDP-N-acetylglucosamine <=> Undecaprenyl-diphospho-N-acetylmuramoyl--N-acetylglucosamine-L-ala-D-glu-meso-2-6-diaminopimeloyl-D-ala-D-ala + UDP | cytosol | 2.4.1.227 | pdc:CDIF630_02905 or lxy:O159_16300 | -
rxn03933_c: Udp-N-Acetyl-D-Glucosamine:N-Acetyl-Alpha-D-Muramyl(Oyl-L-Ala-Gamma-D-Glu-L-Lys-D-Ala-D-Ala)-Diphosphoundecaprenol 4-Beta-N-Acetylglucosaminlytransferase | UDP-N-acetylglucosamine + MurAc(oyl-L-Ala-D-gamma-Glu-L-Lys-D-Ala-D-Ala)-diphospho- undecaprenol <=> Undecaprenyl-diphospho-N-acetylmuramoyl-(N-acetylglucosamine)-L-alanyl-gamma-D-glutamyl-L-lysyl-D-alanyl-D-alanine + UDP | cytosol | 2.4.1.227 | pdc:CDIF630_02905 or lxy:O159_16300 | -
rxn02010_c: UDP-N-acetylmuramoyl-L-alanyl-D-glutamate:L-lysine ligase | ATP + L-Lysine + UDP-N-acetylmuramoyl-L-alanyl-D-glutamate => UDP-N-acetylmuramoyl-L-alanyl-gamma-D-glutamyl-L-lysine + ADP + Phosphate + H+ | cytosol | 6.3.2.7 | - | -
rxn03141_c: UDP-N-acetylmuramoyl-L-alanyl-D-glutamyl-L-lysine:alanyl-D-alanine | ATP + Ala-Ala + UDP-N-acetylmuramoyl-L-alanyl-gamma-D-glutamyl-L-lysine => UDPMurAc(oyl-L-Ala-D-gamma-Glu-L-Lys-D-Ala-D-Ala) + ADP + Phosphate + H+ | cytosol | 6.3.2.10 | - | -

Genes: pdc:CDIF630_02908, pdc:CDIF630_02905, lxy:O159_16300, cdf:CD630_26550, halk:CUU95_12670, thu:AC731_011185, dsf:UWK_01734, cari:FNU76_10650, pdc:CDIF630_03270, cdf:CD630_13320